A KEGG organism pathway
Organism: Escherichia coli B REL606 (Prokaryotes > Bacteria > Enterobacteria > Escherichia)
The steps and any description are KEGG's general ones. This genome's genes are matched to them by orthology.

Reaction sequence 1
1) Pyruvate => (S)-2-Acetolactate. (S)-2-Acetolactate + CO2 <=> 2 Pyruvate (R00226, EC 2.2.1.6). Catalysed by acetolactate synthase I/II/III large subunit: ilvI (ECB_00079), ilvB (ECB_03555), ilvG (ECB_03646); acetolactate synthase I/III small subunit: ilvH (ECB_00080), ilvN (ECB_03554); acetolactate synthase II small subunit: ilvM (ECB_03647).
2) (S)-2-Acetolactate <=> 3-Hydroxy-3-methyl-2-oxobutanoic acid (R05071, EC 1.1.1.86). Catalysed by ketol-acid reductoisomerase: ilvC (ECB_03652).
3) 3-Hydroxy-3-methyl-2-oxobutanoic acid => (R)-2,3-Dihydroxy-3-methylbutanoate. (R)-2,3-Dihydroxy-3-methylbutanoate + NADP+ <=> 3-Hydroxy-3-methyl-2-oxobutanoic acid + NADPH + H+ (R04440, EC 1.1.1.86). Catalysed by ketol-acid reductoisomerase: ilvC.
* Alternative to steps 2-3: (S)-2-Acetolactate => (R)-2,3-Dihydroxy-3-methylbutanoate. (R)-2,3-Dihydroxy-3-methylbutanoate + NADP+ <=> (S)-2-Acetolactate + NADPH + H+ (R04439, EC 1.1.1.86). Catalysed by ketol-acid reductoisomerase: ilvC.
4) (R)-2,3-Dihydroxy-3-methylbutanoate => 3-Methyl-2-oxobutanoic acid. (R)-2,3-Dihydroxy-3-methylbutanoate <=> 3-Methyl-2-oxobutanoic acid + H2O (R04441, EC 4.2.1.9). Catalysed by dihydroxy-acid dehydratase: ilvD (ECB_03649).
5) 3-Methyl-2-oxobutanoic acid <=> L-Valine. L-Valine + 2-Oxoglutarate <=> 3-Methyl-2-oxobutanoic acid + L-Glutamate (R01214, EC 2.6.1.42). Catalysed by branched-chain amino acid aminotransferase: ilvE (ECB_03648).
6) New starting compound: 2-Oxobutanoate => (S)-2-Aceto-2-hydroxybutanoate. Pyruvate + 2-Oxobutanoate <=> (S)-2-Aceto-2-hydroxybutanoate + CO2 (R08648, EC 2.2.1.6). Catalysed by acetolactate synthase I/II/III large subunit: ilvI, ilvB, ilvG; acetolactate synthase I/III small subunit: ilvH, ilvN; acetolactate synthase II small subunit: ilvM.
7) (S)-2-Aceto-2-hydroxybutanoate <=> (R)-3-Hydroxy-3-methyl-2-oxopentanoate (R05069, EC 1.1.1.86). Catalysed by ketol-acid reductoisomerase: ilvC.
8) (R)-3-Hydroxy-3-methyl-2-oxopentanoate => (R)-2,3-Dihydroxy-3-methylpentanoate. (R)-2,3-Dihydroxy-3-methylpentanoate + NADP+ <=> (R)-3-Hydroxy-3-methyl-2-oxopentanoate + NADPH + H+ (R05068, EC 1.1.1.86). Catalysed by ketol-acid reductoisomerase: ilvC.
9) (R)-2,3-Dihydroxy-3-methylpentanoate => (S)-3-Methyl-2-oxopentanoic acid. (R)-2,3-Dihydroxy-3-methylpentanoate <=> (S)-3-Methyl-2-oxopentanoic acid + H2O (R05070, EC 4.2.1.9). Catalysed by dihydroxy-acid dehydratase: ilvD.
10) (S)-3-Methyl-2-oxopentanoic acid <=> L-Isoleucine. L-Isoleucine + 2-Oxoglutarate <=> (S)-3-Methyl-2-oxopentanoic acid + L-Glutamate (R02199, EC 2.6.1.42). Catalysed by branched-chain amino acid aminotransferase: ilvE.

Reaction sequence 2
1) L-Aspartate => 4-Phospho-L-aspartate. ATP + L-Aspartate <=> ADP + 4-Phospho-L-aspartate (R00480, EC 2.7.2.4). Catalysed by aspartate kinase: lysC (ECB_03896); bifunctional aspartokinase / homoserine dehydrogenase 1: thrA (ECB_00002); bifunctional aspartokinase / homoserine dehydrogenase 2: metL (ECB_03826).
2) 4-Phospho-L-aspartate => L-Aspartate 4-semialdehyde. L-Aspartate 4-semialdehyde + Orthophosphate + NADP+ <=> 4-Phospho-L-aspartate + NADPH + H+ (R02291, EC 1.2.1.11). Catalysed by aspartate-semialdehyde dehydrogenase: asd (ECB_03285).
3) L-Aspartate 4-semialdehyde => (2S,4S)-4-Hydroxy-2,3,4,5-tetrahydrodipicolinate. L-Aspartate 4-semialdehyde + Pyruvate <=> (2S,4S)-4-Hydroxy-2,3,4,5-tetrahydrodipicolinate + H2O (R10147, EC 4.3.3.7). Catalysed by 4-hydroxy-tetrahydrodipicolinate synthase: dapA (ECB_02370).
4) (2S,4S)-4-Hydroxy-2,3,4,5-tetrahydrodipicolinate => 2,3,4,5-Tetrahydrodipicolinate. 2,3,4,5-Tetrahydrodipicolinate + NAD+ + H2O <=> (2S,4S)-4-Hydroxy-2,3,4,5-tetrahydrodipicolinate + NADH + H+ (R04198, EC 1.17.1.8). Catalysed by 4-hydroxy-tetrahydrodipicolinate reductase: dapB (ECB_00035). Alternatively: 2,3,4,5-Tetrahydrodipicolinate + NADP+ + H2O <=> (2S,4S)-4-Hydroxy-2,3,4,5-tetrahydrodipicolinate + NADPH + H+ (R04199, EC 1.17.1.8). Catalysed by 4-hydroxy-tetrahydrodipicolinate reductase: dapB.
5) 2,3,4,5-Tetrahydrodipicolinate => N-Succinyl-2-L-amino-6-oxoheptanedioate. Succinyl-CoA + 2,3,4,5-Tetrahydrodipicolinate + H2O <=> CoA + N-Succinyl-2-L-amino-6-oxoheptanedioate (R04365, EC 2.3.1.117). Catalysed by 2,3,4,5-tetrahydropyridine-2,6-dicarboxylate N-succinyltransferase: dapD (ECB_00164).
6) N-Succinyl-2-L-amino-6-oxoheptanedioate => N-Succinyl-LL-2,6-diaminoheptanedioate. N-Succinyl-LL-2,6-diaminoheptanedioate + 2-Oxoglutarate <=> N-Succinyl-2-L-amino-6-oxoheptanedioate + L-Glutamate (R04475, EC 2.6.1.17). Catalysed by acetylornithine/N-succinyldiaminopimelate aminotransferase: argD (ECB_03210).
7) N-Succinyl-LL-2,6-diaminoheptanedioate => LL-2,6-Diaminoheptanedioate. N-Succinyl-LL-2,6-diaminoheptanedioate + H2O <=> Succinate + LL-2,6-Diaminoheptanedioate (R02734, EC 3.5.1.18). Catalysed by succinyl-diaminopimelate desuccinylase: dapE (ECB_02363).
8) LL-2,6-Diaminoheptanedioate <=> meso-2,6-Diaminoheptanedioate (R02735, EC 5.1.1.7). Catalysed by diaminopimelate epimerase: dapF (ECB_03685).
9) meso-2,6-Diaminoheptanedioate => L-Lysine. meso-2,6-Diaminoheptanedioate <=> L-Lysine + CO2 (R00451, EC 4.1.1.20). Catalysed by diaminopimelate decarboxylase: lysA (ECB_02686).

Reaction sequence 3 (genes listed for only part of it)
1) L-Aspartate => 4-Phospho-L-aspartate. Reaction R00480 (lysC, thrA, metL), as in step 1 of reaction sequence 2.
2) 4-Phospho-L-aspartate => L-Aspartate 4-semialdehyde. Reaction R02291 (asd), as in step 2 of reaction sequence 2.
3) L-Aspartate 4-semialdehyde => L-Homoserine. L-Homoserine + NAD+ <=> L-Aspartate 4-semialdehyde + NADH + H+ (R01773, EC 1.1.1.3). Catalysed by bifunctional aspartokinase / homoserine dehydrogenase 1: thrA; bifunctional aspartokinase / homoserine dehydrogenase 2: metL. Alternatively: L-Homoserine + NADP+ <=> L-Aspartate 4-semialdehyde + NADPH + H+ (R01775, EC 1.1.1.3). Catalysed by bifunctional aspartokinase / homoserine dehydrogenase 1: thrA; bifunctional aspartokinase / homoserine dehydrogenase 2: metL.
4) L-Homoserine => O-Succinyl-L-homoserine. Succinyl-CoA + L-Homoserine <=> CoA + O-Succinyl-L-homoserine (R01777, EC 2.3.1.46). Catalysed by homoserine O-succinyltransferase/O-acetyltransferase: metA (ECB_03885).
5) O-Succinyl-L-homoserine => L-Cystathionine. O-Succinyl-L-homoserine + L-Cysteine <=> L-Cystathionine + Succinate (R03260, EC 2.5.1.48). Catalysed by cystathionine gamma-synthase: metB (ECB_03825).
6) From the product of step 3: L-Homoserine => O-Phospho-L-homoserine. ATP + L-Homoserine <=> ADP + O-Phospho-L-homoserine (R01771, EC 2.7.1.39). Catalysed by homoserine kinase: thrB (ECB_00003).
7) O-Phospho-L-homoserine => L-Cystathionine. Reaction R13363. No gene is listed for this step.
8) L-Cystathionine => L-Homocysteine. L-Cystathionine + H2O <=> L-Homocysteine + Ammonia + Pyruvate (R01286, EC 4.4.1.13). Catalysed by cysteine-S-conjugate beta-lyase: metC (ECB_02881); cysteine-S-conjugate beta-lyase: malY (ECB_01591).
9) L-Homocysteine => L-Methionine. 5-Methyltetrahydrofolate + L-Homocysteine <=> Tetrahydrofolate + L-Methionine (R00946, EC 2.1.1.13). Catalysed by 5-methyltetrahydrofolate--homocysteine methyltransferase: metH (ECB_03891). Alternatively: 5-Methyltetrahydropteroyltri-L-glutamate + L-Homocysteine <=> Tetrahydropteroyltri-L-glutamate + L-Methionine (R04405, EC 2.1.1.14). Catalysed by 5-methyltetrahydropteroyltriglutamate--homocysteine methyltransferase: metE (ECB_03708).

Reaction sequence 4
1) 5-Phospho-alpha-D-ribose 1-diphosphate => 1-(5-Phospho-D-ribosyl)-ATP. 1-(5-Phospho-D-ribosyl)-ATP + Diphosphate <=> ATP + 5-Phospho-alpha-D-ribose 1-diphosphate (R01071, EC 2.4.2.17). Catalysed by ATP phosphoribosyltransferase: hisG (ECB_01921).
2) 1-(5-Phospho-D-ribosyl)-ATP => Phosphoribosyl-AMP. 1-(5-Phospho-D-ribosyl)-ATP + H2O <=> Phosphoribosyl-AMP + Diphosphate (R04035, EC 3.6.1.31). Catalysed by phosphoribosyl-AMP cyclohydrolase / phosphoribosyl-ATP pyrophosphohydrolase: hisI (ECB_01928).
3) Phosphoribosyl-AMP => 5-(5-Phospho-D-ribosylaminoformimino)-1-(5-phosphoribosyl)-imidazole-4-carboxamide. Phosphoribosyl-AMP + H2O <=> 5-(5-Phospho-D-ribosylaminoformimino)-1-(5-phosphoribosyl)-imidazole-4-carboxamide (R04037, EC 3.5.4.19). Catalysed by phosphoribosyl-AMP cyclohydrolase / phosphoribosyl-ATP pyrophosphohydrolase: hisI.
4) 5-(5-Phospho-D-ribosylaminoformimino)-1-(5-phosphoribosyl)-imidazole-4-carboxamide <=> N-(5'-Phospho-D-1'-ribulosylformimino)-5-amino-1-(5''-phospho-D-ribosyl)-4-imidazolecarboxamide (R04640, EC 5.3.1.16). Catalysed by phosphoribosylformimino-5-aminoimidazole carboxamide ribotide isomerase: hisA (ECB_01926).
5) N-(5'-Phospho-D-1'-ribulosylformimino)-5-amino-1-(5''-phospho-D-ribosyl)-4-imidazolecarboxamide => D-erythro-1-(Imidazol-4-yl)glycerol 3-phosphate. N-(5'-Phospho-D-1'-ribulosylformimino)-5-amino-1-(5''-phospho-D-ribosyl)-4-imidazolecarboxamide + L-Glutamine <=> D-erythro-1-(Imidazol-4-yl)glycerol 3-phosphate + 1-(5'-Phosphoribosyl)-5-amino-4-imidazolecarboxamide + L-Glutamate (R04558, EC 4.3.2.10). Catalysed by imidazole glycerol-phosphate synthase subunit HisF: hisF (ECB_01927); imidazole glycerol-phosphate synthase subunit HisH: hisH (ECB_01925).
6) D-erythro-1-(Imidazol-4-yl)glycerol 3-phosphate => 3-(Imidazol-4-yl)-2-oxopropyl phosphate. D-erythro-1-(Imidazol-4-yl)glycerol 3-phosphate <=> 3-(Imidazol-4-yl)-2-oxopropyl phosphate + H2O (R03457, EC 4.2.1.19). Catalysed by imidazoleglycerol-phosphate dehydratase / histidinol-phosphatase: hisB (ECB_01924).
7) 3-(Imidazol-4-yl)-2-oxopropyl phosphate => L-Histidinol phosphate. L-Histidinol phosphate + 2-Oxoglutarate <=> 3-(Imidazol-4-yl)-2-oxopropyl phosphate + L-Glutamate (R03243, EC 2.6.1.9). Catalysed by histidinol-phosphate aminotransferase: hisC (ECB_01923).
8) L-Histidinol phosphate => L-Histidinol. L-Histidinol phosphate + H2O <=> L-Histidinol + Orthophosphate (R03013, EC 3.1.3.15). Catalysed by imidazoleglycerol-phosphate dehydratase / histidinol-phosphatase: hisB.
9) L-Histidinol => L-Histidinal. L-Histidinol + NAD+ <=> L-Histidinal + NADH + H+ (R03012, EC 1.1.1.23). Catalysed by histidinol dehydrogenase: hisD (ECB_01922).
10) L-Histidinal => L-Histidine. L-Histidinal + H2O + NAD+ <=> L-Histidine + NADH + H+ (R01163, EC 1.1.1.23). Catalysed by histidinol dehydrogenase: hisD.

Reaction sequence 5
1) Phosphoenolpyruvate + D-Erythrose 4-phosphate => 2-Dehydro-3-deoxy-D-arabino-heptonate 7-phosphate. Phosphoenolpyruvate + D-Erythrose 4-phosphate + H2O <=> 2-Dehydro-3-deoxy-D-arabino-heptonate 7-phosphate + Orthophosphate (R01826, EC 2.5.1.54). Catalysed by 3-deoxy-7-phosphoheptulonate synthase: aroG (ECB_00707), aroH (ECB_01673), aroF (ECB_02490).
2) 2-Dehydro-3-deoxy-D-arabino-heptonate 7-phosphate => 3-Dehydroquinate. 2-Dehydro-3-deoxy-D-arabino-heptonate 7-phosphate <=> 3-Dehydroquinate + Orthophosphate (R03083, EC 4.2.3.4). Catalysed by 3-dehydroquinate synthase: aroB (ECB_03241).
3) 3-Dehydroquinate => 3-Dehydroshikimate. 3-Dehydroquinate <=> 3-Dehydroshikimate + H2O (R03084, EC 4.2.1.10). Catalysed by 3-dehydroquinate dehydratase I: aroD (ECB_01662).
4) 3-Dehydroshikimate => Shikimate. Shikimate + NADP+ <=> 3-Dehydroshikimate + NADPH + H+ (R02413, EC 1.1.1.25). Catalysed by shikimate dehydrogenase: aroE (ECB_03132).
5) Shikimate => Shikimate 3-phosphate. ATP + Shikimate <=> ADP + Shikimate 3-phosphate (R02412, EC 2.7.1.71). Catalysed by shikimate kinase: aroL (ECB_00335), aroK (ECB_03242).
6) Shikimate 3-phosphate => 5-O-(1-Carboxyvinyl)-3-phosphoshikimate. Phosphoenolpyruvate + Shikimate 3-phosphate <=> Orthophosphate + 5-O-(1-Carboxyvinyl)-3-phosphoshikimate (R03460, EC 2.5.1.19). Catalysed by 3-phosphoshikimate 1-carboxyvinyltransferase: aroA (ECB_00912).
7) 5-O-(1-Carboxyvinyl)-3-phosphoshikimate => Chorismate. 5-O-(1-Carboxyvinyl)-3-phosphoshikimate <=> Chorismate + Orthophosphate (R01714, EC 4.2.3.5). Catalysed by chorismate synthase: aroC (ECB_02254).

Reaction sequence 6
1) Chorismate => Anthranilate. Chorismate + Ammonia <=> Anthranilate + Pyruvate + H2O (R00985, EC 4.1.3.27). Catalysed by anthranilate synthase component I: trpE (ECB_01238); anthranilate synthase/phosphoribosyltransferase: trpD (ECB_01237). Alternatively: Chorismate + L-Glutamine <=> Anthranilate + Pyruvate + L-Glutamate (R00986, EC 4.1.3.27). Catalysed by anthranilate synthase component I: trpE; anthranilate synthase/phosphoribosyltransferase: trpD.
2) Anthranilate => N-(5-Phospho-D-ribosyl)anthranilate. N-(5-Phospho-D-ribosyl)anthranilate + Diphosphate <=> Anthranilate + 5-Phospho-alpha-D-ribose 1-diphosphate (R01073, EC 2.4.2.18). Catalysed by anthranilate synthase/phosphoribosyltransferase: trpD.
3) N-(5-Phospho-D-ribosyl)anthranilate <=> 1-(2-Carboxyphenylamino)-1-deoxy-D-ribulose 5-phosphate (R03509, EC 5.3.1.24). Catalysed by indole-3-glycerol phosphate synthase / phosphoribosylanthranilate isomerase: trpC (ECB_01236).
4) 1-(2-Carboxyphenylamino)-1-deoxy-D-ribulose 5-phosphate => Indoleglycerol phosphate. 1-(2-Carboxyphenylamino)-1-deoxy-D-ribulose 5-phosphate <=> Indoleglycerol phosphate + CO2 + H2O (R03508, EC 4.1.1.48). Catalysed by indole-3-glycerol phosphate synthase / phosphoribosylanthranilate isomerase: trpC.
5) Indoleglycerol phosphate => L-Tryptophan. L-Serine + Indoleglycerol phosphate <=> L-Tryptophan + D-Glyceraldehyde 3-phosphate + H2O (R02722, EC 4.2.1.20). Catalysed by tryptophan synthase alpha chain: trpA (ECB_01234); tryptophan synthase beta chain: trpB (ECB_01235).

Reaction sequence 7
1) Glycerone phosphate <=> D-Glyceraldehyde 3-phosphate. D-Glyceraldehyde 3-phosphate <=> Glycerone phosphate (R01015, EC 5.3.1.1). Catalysed by triosephosphate isomerase (TIM): tpiA (ECB_03804).
2) D-Glyceraldehyde 3-phosphate <=> 3-Phospho-D-glyceroyl phosphate. D-Glyceraldehyde 3-phosphate + Orthophosphate + NAD+ <=> 3-Phospho-D-glyceroyl phosphate + NADH + H+ (R01061, EC 1.2.1.12). Catalysed by glyceraldehyde 3-phosphate dehydrogenase (phosphorylating): gapC (ECB_01371), gapA (ECB_01748).
3) 3-Phospho-D-glyceroyl phosphate <=> 3-Phospho-D-glycerate. ATP + 3-Phospho-D-glycerate <=> ADP + 3-Phospho-D-glyceroyl phosphate (R01512, EC 2.7.2.3). Catalysed by phosphoglycerate kinase: pgk (ECB_02757).
4) 3-Phospho-D-glycerate <=> 2-Phospho-D-glycerate. 2-Phospho-D-glycerate <=> 3-Phospho-D-glycerate (R01518, EC 5.4.2.11, 5.4.2.12). Catalysed by 2,3-bisphosphoglycerate-dependent phosphoglycerate mutase: gpmA (ECB_00708); 2,3-bisphosphoglycerate-independent phosphoglycerate mutase: yibO (ECB_03470); 2,3-bisphosphoglycerate-dependent phosphoglycerate mutase: gpmB (ECB_04271).
5) 2-Phospho-D-glycerate <=> Phosphoenolpyruvate. 2-Phospho-D-glycerate <=> Phosphoenolpyruvate + H2O (R00658, EC 4.2.1.11). Catalysed by enolase 1/2/3: eno (ECB_02624).
6) Phosphoenolpyruvate => Pyruvate. ATP + Pyruvate <=> ADP + Phosphoenolpyruvate (R00200, EC 2.7.1.40). Catalysed by pyruvate kinase: pykF (ECB_01645), pykA (ECB_01825).

Reaction sequence 8
1) L-Glutamate => N-Acetyl-L-glutamate. Acetyl-CoA + L-Glutamate <=> CoA + N-Acetyl-L-glutamate (R00259, EC 2.3.1.1). Catalysed by amino-acid N-acetyltransferase: argA (ECB_02666).
2) N-Acetyl-L-glutamate => N-Acetyl-L-glutamate 5-phosphate. ATP + N-Acetyl-L-glutamate <=> ADP + N-Acetyl-L-glutamate 5-phosphate (R02649, EC 2.7.2.8). Catalysed by acetylglutamate kinase: argB (ECB_03844).
3) N-Acetyl-L-glutamate 5-phosphate => N-Acetyl-L-glutamate 5-semialdehyde. N-Acetyl-L-glutamate 5-semialdehyde + Orthophosphate + NADP+ <=> N-Acetyl-L-glutamate 5-phosphate + NADPH + H+ (R03443, EC 1.2.1.38). Catalysed by N-acetyl-gamma-glutamyl-phosphate reductase: argC (ECB_03843).
4) N-Acetyl-L-glutamate 5-semialdehyde => N-Acetylornithine. N-Acetylornithine + 2-Oxoglutarate <=> N-Acetyl-L-glutamate 5-semialdehyde + L-Glutamate (R02283, EC 2.6.1.11). Catalysed by acetylornithine/N-succinyldiaminopimelate aminotransferase: argD.
5) N-Acetylornithine => L-Ornithine. N-Acetylornithine + H2O <=> Acetate + L-Ornithine (R00669, EC 3.5.1.16). Catalysed by acetylornithine deacetylase: argE (ECB_03842).

Reaction sequence 9
1) D-Fructose 6-phosphate + D-Glyceraldehyde 3-phosphate <=> D-Erythrose 4-phosphate + D-Xylulose 5-phosphate (R01067, EC 2.2.1.1). Catalysed by transketolase: tktB (ECB_02356), tktA (ECB_02765).
2) D-Erythrose 4-phosphate + D-Fructose 6-phosphate <=> Sedoheptulose 7-phosphate + D-Glyceraldehyde 3-phosphate. Sedoheptulose 7-phosphate + D-Glyceraldehyde 3-phosphate <=> D-Erythrose 4-phosphate + D-Fructose 6-phosphate (R08575, EC 2.2.1.2). Catalysed by transaldolase: talB (ECB_00008), talA (ECB_02355).
3) Sedoheptulose 7-phosphate + D-Glyceraldehyde 3-phosphate <=> D-Ribose 5-phosphate + D-Xylulose 5-phosphate (R01641, EC 2.2.1.1). Catalysed by transketolase: tktB, tktA.
4) D-Xylulose 5-phosphate <=> D-Ribulose 5-phosphate. D-Ribulose 5-phosphate <=> D-Xylulose 5-phosphate (R01529, EC 5.1.3.1). Catalysed by ribulose-phosphate 3-epimerase: rpe (ECB_03238).
5) D-Ribulose 5-phosphate <=> D-Ribose 5-phosphate. D-Ribose 5-phosphate <=> D-Ribulose 5-phosphate (R01056, EC 5.3.1.6). Catalysed by ribose 5-phosphate isomerase A: rpiA (ECB_02745); ribose 5-phosphate isomerase B: rpiB (ECB_03962).

Reaction sequence 10
1) 3-Phospho-D-glycerate <=> 3-Phosphonooxypyruvate. 3-Phospho-D-glycerate + NAD+ <=> 3-Phosphonooxypyruvate + NADH + H+ (R01513, EC 1.1.1.95). Catalysed by D-3-phosphoglycerate dehydrogenase / 2-oxoglutarate reductase: serA (ECB_02744).
2) 3-Phosphonooxypyruvate <=> O-Phospho-L-serine. O-Phospho-L-serine + 2-Oxoglutarate <=> 3-Phosphonooxypyruvate + L-Glutamate (R04173, EC 2.6.1.52). Catalysed by phosphoserine aminotransferase: serC (ECB_00911).
3) O-Phospho-L-serine => L-Serine. O-Phospho-L-serine + H2O <=> L-Serine + Orthophosphate (R00582, EC 3.1.3.3). Catalysed by phosphoserine phosphatase: serB (ECB_04264).

Reaction sequence 11
1) Chorismate <=> Prephenate (R01715, EC 5.4.99.5). Catalysed by chorismate mutase / prephenate dehydratase: pheA (ECB_02488); chorismate mutase / prephenate dehydrogenase: tyrA (ECB_02489).
2) Prephenate => Phenylpyruvate. Prephenate <=> Phenylpyruvate + H2O + CO2 (R01373, EC 4.2.1.51). Catalysed by chorismate mutase / prephenate dehydratase: pheA.
3) Phenylpyruvate => L-Phenylalanine. L-Phenylalanine + 2-Oxoglutarate <=> Phenylpyruvate + L-Glutamate (R00694, EC 2.6.1.1, 2.6.1.57, 2.6.1.9). Catalysed by aspartate aminotransferase: aspC (ECB_00932); histidinol-phosphate aminotransferase: hisC; aromatic-amino-acid transaminase: tyrB (ECB_03926).

Reaction sequence 12
1) Chorismate => Prephenate. Reaction R01715 (pheA, tyrA), as in step 1 of reaction sequence 11.
2) Prephenate => 3-(4-Hydroxyphenyl)pyruvate. Prephenate + NAD+ <=> 3-(4-Hydroxyphenyl)pyruvate + CO2 + NADH + H+ (R01728, EC 1.3.1.12). Catalysed by chorismate mutase / prephenate dehydrogenase: tyrA.
3) 3-(4-Hydroxyphenyl)pyruvate => L-Tyrosine. L-Tyrosine + 2-Oxoglutarate <=> 3-(4-Hydroxyphenyl)pyruvate + L-Glutamate (R00734, EC 2.6.1.1, 2.6.1.57, 2.6.1.9). Catalysed by aspartate aminotransferase: aspC; histidinol-phosphate aminotransferase: hisC; aromatic-amino-acid transaminase: tyrB.

Reaction sequence 13
1) Oxaloacetate + Acetyl-CoA => Citrate. Citrate + CoA <=> Acetyl-CoA + H2O + Oxaloacetate (R00351, EC 2.3.3.1, 2.3.3.5). Catalysed by citrate synthase: gltA (ECB_00680); 2-methylcitrate synthase: prpC (ECB_00287).
2) Citrate => Isocitrate. Citrate <=> cis-Aconitate + H2O (R01325, EC 4.2.1.3). Catalysed by aconitate hydratase: ybhJ (ECB_00724), acnA (ECB_01253); aconitate hydratase 2 / 2-methylisocitrate dehydratase: acnB (ECB_00117). Then: Isocitrate <=> cis-Aconitate + H2O (R01900, EC 4.2.1.3). Catalysed by aconitate hydratase: ybhJ, acnA; aconitate hydratase 2 / 2-methylisocitrate dehydratase: acnB. Alternatively: Citrate <=> Isocitrate (R01324, EC 4.2.1.3). Catalysed by aconitate hydratase: ybhJ, acnA; aconitate hydratase 2 / 2-methylisocitrate dehydratase: acnB.
3) Isocitrate => 2-Oxoglutarate. Isocitrate + NADP+ <=> Oxalosuccinate + NADPH + H+ (R01899, EC 1.1.1.42). Catalysed by isocitrate dehydrogenase: icdA (ECB_01134). Then: Oxalosuccinate <=> 2-Oxoglutarate + CO2 (R00268, EC 1.1.1.42). Catalysed by isocitrate dehydrogenase: icdA. Alternatively: Isocitrate + NADP+ <=> 2-Oxoglutarate + CO2 + NADPH + H+ (R00267, EC 1.1.1.42). Catalysed by isocitrate dehydrogenase: icdA.

Reaction sequence 14
1) L-Glutamate => L-Glutamyl 5-phosphate. ATP + L-Glutamate <=> ADP + L-Glutamyl 5-phosphate (R00239, EC 2.7.2.11). Catalysed by glutamate 5-kinase: proB (ECB_00239).
2) L-Glutamyl 5-phosphate => L-Glutamate 5-semialdehyde. L-Glutamate 5-semialdehyde + Orthophosphate + NADP+ <=> L-Glutamyl 5-phosphate + NADPH + H+ (R03313, EC 1.2.1.41). Catalysed by glutamate-5-semialdehyde dehydrogenase: proA (ECB_00240).
3) L-Glutamate 5-semialdehyde => (S)-1-Pyrroline-5-carboxylate. L-Glutamate 5-semialdehyde <=> (S)-1-Pyrroline-5-carboxylate + H2O (R03314). Non-enzymatic.
4) (S)-1-Pyrroline-5-carboxylate => L-Proline. L-Proline + NADP+ <=> (S)-1-Pyrroline-5-carboxylate + NADPH + H+ (R01251, EC 1.5.1.2). Catalysed by pyrroline-5-carboxylate reductase: proC (ECB_00333).

Reaction sequence 15
1) Carbamoyl phosphate + L-Ornithine => L-Citrulline. Carbamoyl phosphate + L-Ornithine <=> Orthophosphate + L-Citrulline (R01398, EC 2.1.3.3). Catalysed by ornithine carbamoyltransferase: argI (ECB_04120).
2) L-Citrulline + L-Aspartate => N-(L-Arginino)succinate. ATP + L-Citrulline + L-Aspartate <=> AMP + Diphosphate + N-(L-Arginino)succinate (R01954, EC 6.3.4.5). Catalysed by argininosuccinate synthase: argG (ECB_03038).
3) N-(L-Arginino)succinate => L-Arginine + Fumarate. N-(L-Arginino)succinate <=> Fumarate + L-Arginine (R01086, EC 4.3.2.1). Catalysed by argininosuccinate lyase: argH (ECB_03845).

Reaction sequence 16
1) L-Serine => O-Acetyl-L-serine. L-Serine + Acetyl-CoA <=> O-Acetyl-L-serine + CoA (R00586, EC 2.3.1.30). Catalysed by serine O-acetyltransferase: cysE (ECB_03465).
2) O-Acetyl-L-serine + Hydrogen sulfide => L-Cysteine. O-Acetyl-L-serine + Hydrogen sulfide <=> L-Cysteine + Acetate (R00897, EC 2.5.1.47). Catalysed by cysteine synthase: cysK (ECB_02314).

Reaction sequence 17 (genes listed for only part of it)
1) Pyruvate => (R)-2-Methylmalate. Reaction R07399. No gene is listed for this step.
2) (R)-2-Methylmalate => 2-Methylmaleate. (R)-2-Methylmalate <=> 2-Methylmaleate + H2O (R03896, EC 4.2.1.35). Catalysed by 3-isopropylmalate/(R)-2-methylmalate dehydratase large subunit: leuC (ECB_00074); 3-isopropylmalate/(R)-2-methylmalate dehydratase small subunit: leuD (ECB_00073).
3) 2-Methylmaleate => D-erythro-3-Methylmalate. 2-Methylmaleate + H2O <=> D-erythro-3-Methylmalate (R03898, EC 4.2.1.35). Catalysed by 3-isopropylmalate/(R)-2-methylmalate dehydratase large subunit: leuC; 3-isopropylmalate/(R)-2-methylmalate dehydratase small subunit: leuD.
4) D-erythro-3-Methylmalate => 2-Oxobutanoate. 2-Oxobutanoate + CO2 + NADH + H+ <=> D-erythro-3-Methylmalate + NAD+ (R00994, EC 1.1.1.85). Catalysed by 3-isopropylmalate dehydrogenase: leuB (ECB_00075).

Reaction sequence 18 (genes listed for only part of it)
1) L-Methionine => S-Adenosyl-L-methionine. Orthophosphate + Diphosphate + S-Adenosyl-L-methionine <=> ATP + L-Methionine + H2O (R00177, EC 2.5.1.6). Catalysed by S-adenosylmethionine synthetase: metK (ECB_02772).
2) S-Adenosyl-L-methionine => S-Adenosyl-L-homocysteine. Reaction R10404. No gene is listed for this step.
3) S-Adenosyl-L-homocysteine => S-Ribosyl-L-homocysteine. S-Adenosyl-L-homocysteine + H2O <=> S-Ribosyl-L-homocysteine + Adenine (R00194, EC 3.2.2.9). Catalysed by adenosylhomocysteine nucleosidase: pfs (ECB_00158).
4) S-Ribosyl-L-homocysteine => L-Homocysteine. S-Ribosyl-L-homocysteine <=> (S)-4,5-Dihydroxypentane-2,3-dione + L-Homocysteine (R01291, EC 4.4.1.21). Catalysed by S-ribosylhomocysteine lyase: ygaG (ECB_02542).
5) L-Homocysteine => L-Cystathionine. Reaction R10305. No gene is listed for this step.
6) L-Cystathionine => L-Cysteine. Reaction R01001. No gene is listed for this step.

Reaction sequence 19 (genes listed for only part of it)
1) D-Ribulose 5-phosphate + Formaldehyde <=> D-arabino-Hex-3-ulose 6-phosphate. Reaction R05338. No gene is listed for this step.
2) D-arabino-Hex-3-ulose 6-phosphate <=> D-Fructose 6-phosphate. Reaction R05339. No gene is listed for this step.
3) D-Fructose 6-phosphate <=> D-Fructose 1,6-bisphosphate. ATP + D-Fructose 6-phosphate <=> ADP + D-Fructose 1,6-bisphosphate (R00756, EC 2.7.1.11). Catalysed by 6-phosphofructokinase 1: pfkA (ECB_03801); 6-phosphofructokinase 2: pfkB (ECB_01692).
4) D-Fructose 1,6-bisphosphate <=> D-Glyceraldehyde 3-phosphate. D-Fructose 1,6-bisphosphate <=> Glycerone phosphate + D-Glyceraldehyde 3-phosphate (R01068, EC 4.1.2.13). Catalysed by fructose-bisphosphate aldolase, class II: fbaA (ECB_02756); fructose-bisphosphate aldolase, class I: fbaB (ECB_02025).

Further reactions
* N-Acetyl-L-citrulline => L-Citrulline. N-Acetyl-L-citrulline + H2O <=> Acetate + L-Citrulline (R09107, EC 3.5.1.16). Catalysed by acetylornithine deacetylase: argE.
* L-Threonine => 2-Oxobutanoate. L-Threonine <=> 2-Oxobutanoate + Ammonia (R00996, EC 4.3.1.19). Catalysed by threonine dehydratase: tdcB (ECB_02984), ilvA (ECB_03650).
* O-Phospho-L-homoserine => L-Threonine. O-Phospho-L-homoserine + H2O <=> L-Threonine + Orthophosphate (R01466, EC 4.2.3.1). Catalysed by threonine synthase: thrC (ECB_00004).
* Prephenate => L-Arogenate. Oxaloacetate + L-Arogenate <=> L-Aspartate + Prephenate (R01731, EC 2.6.1.57). Catalysed by aromatic-amino-acid transaminase: tyrB.
* L-Arogenate => L-Phenylalanine. L-Arogenate <=> L-Phenylalanine + H2O + CO2 (R00691, EC 4.2.1.51). Catalysed by chorismate mutase / prephenate dehydratase: pheA.
* D-Ribose 5-phosphate => 5-Phospho-alpha-D-ribose 1-diphosphate. ATP + D-Ribose 5-phosphate <=> AMP + 5-Phospho-alpha-D-ribose 1-diphosphate (R01049, EC 2.7.6.1). Catalysed by ribose-phosphate pyrophosphokinase: prsA (ECB_01182).
* 3-Methyl-2-oxobutanoic acid => alpha-Isopropylmalate. alpha-Isopropylmalate + CoA <=> Acetyl-CoA + 3-Methyl-2-oxobutanoic acid + H2O (R01213, EC 2.3.3.13). Catalysed by 2-isopropylmalate synthase: leuA (ECB_00076).
* alpha-Isopropylmalate => (2R,3S)-3-Isopropylmalate. (2R,3S)-3-Isopropylmalate <=> alpha-Isopropylmalate (R10170, EC 4.2.1.33). Catalysed by 3-isopropylmalate/(R)-2-methylmalate dehydratase large subunit: leuC; 3-isopropylmalate/(R)-2-methylmalate dehydratase small subunit: leuD.
* (2R,3S)-3-Isopropylmalate => 4-Methyl-2-oxopentanoate. (2R,3S)-3-Isopropylmalate + NAD+ <=> 4-Methyl-2-oxopentanoate + CO2 + NADH + H+ (R10052, EC 1.1.1.85). Catalysed by 3-isopropylmalate dehydrogenase: leuB.
* L-Aspartate <=> Oxaloacetate. L-Aspartate + 2-Oxoglutarate <=> Oxaloacetate + L-Glutamate (R00355, EC 2.6.1.1). Catalysed by aspartate aminotransferase: aspC.
* L-Aspartate => L-Asparagine. ATP + L-Aspartate + Ammonia <=> AMP + Diphosphate + L-Asparagine (R00483, EC 6.3.1.1). Catalysed by aspartate--ammonia ligase: asnA (ECB_03628).
* L-Aspartate => L-Asparagine. ATP + L-Aspartate + L-Glutamine + H2O <=> AMP + Diphosphate + L-Asparagine + L-Glutamate (R00578, EC 6.3.5.4). Catalysed by asparagine synthase (glutamine-hydrolysing): asnB (ECB_00631).
* L-Glutamate => L-Glutamine. ATP + L-Glutamate + Ammonia <=> ADP + Orthophosphate + L-Glutamine (R00253, EC 6.3.1.2). Catalysed by glutamine synthetase: glnA (ECB_03755).
* L-Glutamine => L-Glutamate. 2 L-Glutamate + NADP+ <=> L-Glutamine + 2-Oxoglutarate + NADPH + H+ (R00114, EC 1.4.1.13). Catalysed by glutamate synthase (NADPH) large chain: gltB (ECB_03077); glutamate synthase (NADPH) small chain: gltD (ECB_03078).
* L-Threonine <=> Glycine. L-Threonine <=> Glycine + Acetaldehyde (R00751, EC 4.1.2.48). Catalysed by threonine aldolase: ltaE (ECB_00875).
* Glycine <=> L-Serine. 5,10-Methylenetetrahydrofolate + Glycine + H2O <=> Tetrahydrofolate + L-Serine (R00945, EC 2.1.2.1). Catalysed by glycine hydroxymethyltransferase: glyA (ECB_02443).
* L-Serine => Pyruvate. L-Serine <=> Pyruvate + Ammonia (R00220, EC 4.3.1.17, 4.3.1.19). Catalysed by L-serine dehydratase: sdaA (ECB_01784), sdaB (ECB_02642), tdcG (ECB_02979); threonine dehydratase: tdcB, ilvA.
* 2-Oxoglutarate <=> L-Glutamate. L-Alanine + 2-Oxoglutarate <=> Pyruvate + L-Glutamate (R00258, EC 2.6.1.2). Catalysed by alanine-synthesizing transaminase: yfbQ (ECB_02215).
* (S)-1-Pyrroline-5-carboxylate => L-Proline. L-Proline + NAD+ <=> (S)-1-Pyrroline-5-carboxylate + NADH + H+ (R01248, EC 1.5.1.2). Catalysed by pyrroline-5-carboxylate reductase: proC.
* O-Phospho-L-serine => L-Cysteine. O-Phospho-L-serine + Hydrogen sulfide <=> L-Cysteine + Orthophosphate (R07274, EC 2.5.1.47). Catalysed by cysteine synthase: cysK.
* O-Acetyl-L-serine => S-Sulfo-L-cysteine. O-Acetyl-L-serine + Thiosulfate <=> S-Sulfo-L-cysteine + Acetate (R03132, EC 2.5.1.144). Catalysed by S-sulfo-L-cysteine synthase (O-acetyl-L-serine-dependent): cysM (ECB_02321).
* L-Histidinol => L-Histidine. L-Histidinol + 2 NAD+ + H2O <=> L-Histidine + 2 NADH + 2 H+ (R01158, EC 1.1.1.23). Catalysed by histidinol dehydrogenase: hisD.
* L-Leucine <=> 4-Methyl-2-oxopentanoate. L-Leucine + 2-Oxoglutarate <=> 4-Methyl-2-oxopentanoate + L-Glutamate (R01090, EC 2.6.1.42). Catalysed by branched-chain amino acid aminotransferase: ilvE.

The pathway described above: Biosynthesis of amino acids - Escherichia coli B REL606
KEGG pathway ebr01230
Class: Pathway map

This map presents a modular architecture of the biosynthesis pathways of twenty amino acids, which may be viewed as consisting of the core part and its extensions. The core part is the KEGG module for conversion of three-carbon compounds from glyceraldehyde-3P to pyruvate, together with the pathways around serine and glycine. This KEGG module is the most conserved one in the KEGG MODULE database and is found in almost all the completely sequenced genomes. The extensions are the pathways containing the reaction modules RM001, RM033, RM032, and RM002 for biosynthesis of branched-chain amino acids (left) and basic amino acids (bottom), and the pathways for biosynthesis of histidine and aromatic amino acids (top right). It is interesting to note that the so-called essential amino acids that cannot be synthesized in human and other organisms generally appear in these extensions. Furthermore, the bottom extension of basic amino acids appears to be most divergent containing multiple pathways for lysine biosynthesis and multiple gene sets for arginine biosynthesis.

Modules complete in this genome
* Valine/isoleucine biosynthesis, pyruvate => valine / 2-oxobutanoate => isoleucine (M00019)
* Serine biosynthesis, glycerate-3P => serine (M00020)
* Cysteine biosynthesis, serine => cysteine (M00021)
* Shikimate pathway, phosphoenolpyruvate + erythrose-4P => chorismate (M00022)
* Tryptophan biosynthesis, chorismate => tryptophan (M00023)
* Phenylalanine biosynthesis, chorismate => phenylpyruvate => phenylalanine (M00024)
* Tyrosine biosynthesis, chorismate => HPP => tyrosine (M00025)
* Histidine biosynthesis, PRPP => histidine (M00026)
* Ornithine biosynthesis, glutamate => ornithine (M00028)
* Citrate cycle, first carbon oxidation, oxaloacetate => 2-oxoglutarate (M00010)
* Glycolysis, core module involving three-carbon compounds (M00002)
* PRPP biosynthesis, ribose-5P => PRPP (M00005)
* Pentose phosphate pathway, non-oxidative phase, fructose-6P => ribose-5P (M00007)
* Proline biosynthesis, glutamate => proline (M00015)
* Lysine biosynthesis, succinyl-DAP pathway, aspartate => lysine (M00016)
* Methionine biosynthesis, aspartate => homoserine => methionine (M00017)
* Threonine biosynthesis, aspartate => homoserine => threonine (M00018)
* Isoleucine biosynthesis, threonine => 2-oxobutanoate => isoleucine (M00570)
* Leucine biosynthesis, 2-oxoisovalerate => 2-oxoisocaproate (M00432)
* Arginine biosynthesis, ornithine => arginine (M00844)
